One subsystem of AGORA2 Enterococcus faecalis ERV37, a genome-scale metabolic model of Enterococcus faecalis ERV37, version 2.01: 3 reactions and 7 genes.

1. Biotin-amide amidohydrolase
   Biotin amide + H2O <-> Biotin + Ammonium  (cytosol)
   Genes: HMPREF1333_RS11685 or HMPREF1333_RS13985

2. biotin-carboxyl-carrier-protein:carbon-dioxide ligase (ADP-forming)
   Holocarboxylase (biotin covalent bound to Lys residue of apoC) + ATP + Bicarbonate -> ADP + Carboxybiotin-carboxyl-carrier protein + H+ + phosphate  (cytosol)
   Genes: (unknown gene and HMPREF1333_RS14205 and HMPREF1333_RS04810 and HMPREF1333_RS04820) or (WP_002382795.1 or WP_002379523.1)

3. Biotinidase (Biotin), EC 3.5.1.12
   Biocytin + H2O -> Biotin + L-lysine  (cytosol)
   Genes: HMPREF1333_RS11685 or HMPREF1333_RS13985

Genes: HMPREF1333_RS11685, HMPREF1333_RS13985, HMPREF1333_RS14205, HMPREF1333_RS04810, HMPREF1333_RS04820, WP_002382795.1, WP_002379523.1

Subsystem: Biotin metabolism